reductive glycine pathway of autotrophic CO2 fixation in an organism or community that the file does not name
Subsystem of Leptolyngbya_sp.O-77 (paromita98/RECONSTRUCTION-OF-GENOME-SCALE-METABOLIC-MODEL), a genome-scale metabolic model of an organism or community that the file does not name. It holds 6 reactions and 3 genes.

reaction | equation | compartment | EC | gene rule | PMID
rxn00175_c0: Acetate:CoA ligase (AMP-forming) | ATP + CoA + Acetate → PPi + H+ + AMP + Acetyl-CoA | cytosol | 6.2.1.1 | NZ_AP017367_1_2776776_2778719 | -
rxn00225_c0: ATP:acetate phosphotransferase | ATP + Acetate ⇌ ADP + Acetylphosphate | cytosol | 2.7.2.1 | NZ_AP017367_1_369981_371189 | -
rxn00226_c0: ATP:acetate adenylyltransferase | ATP + Acetate → PPi + Acetyl adenylate | cytosol | 6.2.1.1 | NZ_AP017367_1_2776776_2778719 | -
rxn00176_c0: acetyl adenylate:CoA acetyltransferase | CoA + Acetyl adenylate → H+ + AMP + Acetyl-CoA | cytosol | 6.2.1.1 | NZ_AP017367_1_2776776_2778719 | -
rxn00907_c0: 5,10-methylenetetrahydrofolate:NADP+ oxidoreductase | NADP + 5-10-Methylenetetrahydrofolate ⇌ NADPH + 5-10-Methenyltetrahydrofolate | cytosol | 1.5.1.5 | NZ_AP017367_1_1611713_1612558 | -
rxn01211_c0: 5,10-Methenyltetrahydrofolate 5-hydrolase(decyclizing) | H2O + 5-10-Methenyltetrahydrofolate ⇌ H+ + 10-Formyltetrahydrofolate | cytosol | 3.5.4.9 | NZ_AP017367_1_1611713_1612558 | -

Genes: NZ_AP017367_1_2776776_2778719, NZ_AP017367_1_369981_371189, NZ_AP017367_1_1611713_1612558